KBase model GCF_000648515.1, a genome-scale metabolic model of Citrobacter freundii CFNIH1: subsystems with one or two reactions
The model file names no subsystems; reactions are grouped by the subsystem or pathway that their identifiers have in BiGG, VMH, KEGG or MetaCyc, so a group may be only a fragment of its pathway.

- H2O + Isochorismate => Pyruvate + 2,3-Dihydroxy-2,3-dihydrobenzoate in the cytosol. Isochorismate pyruvate-hydrolase (EC 3.3.2.1), encoded by CFNIH1_RS12895.
- NAD + 2,3-Dihydroxy-2,3-dihydrobenzoate => NADH + H+ + 2,3-Dihydroxybenzoate in the cytosol. 2,3-dihydro-2,3-dihydroxybenzoate:NAD+ oxidoreductase (EC 1.3.1.28), encoded by CFNIH1_RS12900.
Subsystem: Biosynthesis of siderophore group nonribosomal peptides

- H2O + ATP + GTP + Sulfate <=> Phosphate + PPi + GDP + H+ + APS in the cytosol. Sulfate adenyltransferase, encoded by CFNIH1_RS00775 and CFNIH1_RS00780.
- H2S2O3 + O-Acetyl-L-serine + trdrd => Acetate + H+ + Sulfite + L-Cysteine + trdox in the cytosol. O3-acetyl-L-serine:thiosulfate 2-amino-2-carboxyethyltransferase (reducing, L-cysteine-forming) (EC 2.5.1.47, 2.5.1.49), encoded by CFNIH1_RS23135.
Subsystem: Cysteine Metabolism

- S-Ribosylhomocysteine => Homocysteine + 4-5-dihydroxy-2-3-pentanedione in the cytosol. S-ribosylhomocysteine lyase (EC 4.4.1.21), encoded by CFNIH1_RS00440.
Subsystem: S-adenosyl-L-methionine cycle I

- Glycerol-3-phosphate + Ubiquinone-8 => Glycerone-phosphate + Ubiquinol-8 in the cytosol. sn-glycerol 3-phosphate:ubiquinone-8 oxidoreductase (EC 1.1.5.3, 1.1.99.5), encoded by CFNIH1_RS04715 or (CFNIH1_RS22440 and CFNIH1_RS22435).
- Glycerol-3-phosphate + 2-Demethylmenaquinone 8 => Glycerone-phosphate + 2-Demethylmenaquinol 8 in the cytosol. anaerobic glycerol-3-phosphate dehydrogenase (EC 1.1.5.3, 1.1.99.5), encoded by CFNIH1_RS04715 or (CFNIH1_RS22440 and CFNIH1_RS22435).
Subsystem: glycerol-3-phosphate to cytochrome bo oxidase electron transfer

- D-Arabinose5-phosphate <=> D-Ribulose5-phosphate in the cytosol. D-arabinose-5-phosphate aldose-ketose-isomerase (EC 5.3.1.13), encoded by CFNIH1_RS03185.
Subsystem: superpathway of (Kdo)2-lipid A biosynthesis

- H2O + PPi => 2 Phosphate + H+ in the cytosol. diphosphate phosphohydrolase (EC 3.6.1.1), encoded by CFNIH1_RS18020 or (CFNIH1_RS08650 and CFNIH1_RS17665).
Subsystem: (aminomethyl)phosphonate degradation

- 3 H+ + kdo2-lipid a + ADP-L-glycero-D-manno-heptose <=> ADP + heptosyl-kdo2-lipidA in the cytosol. heptosyltransferase I (LPS core synthesis) (EC 2.4.-.-), encoded by CFNIH1_RS05635.
- ADP-L-glycero-D-manno-heptose + heptosyl-kdo2-lipidA <=> ADP + heptosyl-heptosyl-kdo2-lipidA in the cytosol. heptosyltransferase II (LPS core synthesis) (EC 2.-.-.-), encoded by CFNIH1_RS05630.
Subsystem: Lipid A-core biosynthesis (E. coli K-12)

- Acetyl-CoA + Spermidine => CoA + H+ + N1-Acetylspermidine in the cytosol. Spermidine acetyltransferase (EC 2.3.1.57), encoded by CFNIH1_RS17330.
Subsystem: spermine and spermidine degradation I

- H2O + Inositol 1-phosphate => Phosphate + L-Inositol in the cytosol. 1D-myo-Inositol 1-phosphate phosphohydrolase (EC 3.1.3.25), encoded by CFNIH1_RS23665.
- H2O + Inositol 4-phosphate => Phosphate + L-Inositol in the cytosol. 1D-myo-Inositol 4-phosphate phosphohydrolase (EC 3.1.3.25), encoded by CFNIH1_RS23665.
Subsystem: Inositol phosphate metabolism

- S-Dihydroorotate + Menaquinone 8 => Orotate + Menaquinol 8 in the cytosol. dihydroorotic acid (menaquinone-8) (EC 1.3.3.1), encoded by CFNIH1_RS14555.
Subsystem: Purine and Pyrimidine Biosynthesis

- Succinyl-CoA + Naphthyl-2-methyl-succinic acid <=> Succinate + Naphthyl-2-methyl-succinyl-CoA in the cytosol. rxn04713 (EC 2.8.3.-), encoded by CFNIH1_RS22375 and CFNIH1_RS16525 and CFNIH1_RS22370.
Subsystem: Naphthalene degradation

- L-Glutamate + L-3-Cyanoalanine <=> H2O + gamma-Glutamyl-beta-cyanoalanine in the cytosol. (5-Glutamyl)-peptide:amino-acid 5-glutamyltransferase (EC 2.3.2.2), encoded by CFNIH1_RS04795.
Subsystem: Cyanoamino acid metabolism

- Glycerol [cytosol] <=> Glycerol [extracellular space]. glycerol transport in/out via diffusion reversible, encoded by CFNIH1_RS07135.
Subsystem: glycerol degradation I

- NADH + FMN + 2 H+ => NAD + FMNH2 in the cytosol. FMNH2:NAD+ oxidoreductase (EC 1.5.1.-, 1.5.1.29, 1.5.1.39), encoded by CFNIH1_RS14550.
Subsystem: Butirosin and neomycin biosynthesis

- Isopentenyldiphosphate + all-trans-Hexaprenyl diphosphate => PPi + H+ + all-trans-Heptaprenyl diphosphate in the cytosol. trans-hexaprenyltranstransferase (EC 2.5.1.-, 2.5.1.30), encoded by CFNIH1_RS03135.
Subsystem: Teichoic acid biosynthesis

- Glycerol-3-phosphate + strcoa => CoA + 1-octadecanoyl-sn-glycerol 3-phosphate in the cytosol. acyl-CoA:sn-glycerol-3-phosphate 1-O-acyltransferase (EC 2.3.1.15), encoded by CFNIH1_RS07775 or (CFNIH1_RS02460 and CFNIH1_RS15230).
Subsystem: superpathway of phospholipid biosynthesis I (bacteria)

- Sedoheptulose 1,7-bisphosphate <=> Glycerone-phosphate + D-Erythrose4-phosphate in the cytosol. Sedoheptulose 1,7-bisphosphate D-glyceraldehyde-3-phosphate-lyase (EC 4.1.2.-, 4.1.2.13), encoded by CFNIH1_RS01585 or CFNIH1_RS21450.
- D-fructose-6-phosphate + Glyceraldehyde3-phosphate <=> D-Xylulose5-phosphate + D-Erythrose4-phosphate in the cytosol. D-Fructose 6-phosphate:D-glyceraldehyde-3-phosphate glycolaldehyde transferase (EC 2.2.1.1), encoded by CFNIH1_RS01635 and CFNIH1_RS23355.
Subsystem: Carbon fixation in photosynthetic organisms

- ATP + NH3 + Undecaprenyl-diphospho-N-acetylmuramoyl-(N-acetylglucosamine)-L-alanyl-D-glutamyl-L-lysyl-D-alanyl-D-alanine => ADP + Phosphate + H+ + Undecaprenyl-diphospho-N-acetylmuramoyl-(N-acetylglucosamine)-L-alanyl-D-glutaminyl-L-lysyl-D-alanyl-D-alanine in the cytosol. Undecaprenyl-diphospho-N-acetylmuramoyl-(N-acetylglucosamine)- (EC 6.3.1.2), encoded by CFNIH1_RS06815.
Subsystem: Peptidoglycan Metabolism

- H2O + Benzamide => NH3 + Benzoate in the cytosol. Acylamide aminohydrolase (EC 3.5.1.4), encoded by CFNIH1_RS10665 and CFNIH1_RS13120.
- H2O + 4-Nitrophenyl phosphate => Phosphate + PNP in the cytosol. 4-Nitrophenyl phosphate phosphohydrolase (EC 3.1.3.1, 3.1.3.2, 3.1.3.41), encoded by CFNIH1_RS11810.
Subsystem: Aminobenzoate degradation

- H+ [extracellular space] + Uridine [extracellular space] <=> H+ [cytosol] + Uridine [cytosol]. Uridine permease, encoded by CFNIH1_RS00285 and CFNIH1_RS01765.
- Phosphoenolpyruvate [cytosol] + CELB [extracellular space] <=> Pyruvate [cytosol] + cellobiose 6-phoshate [cytosol]. cellobiose transport via PEP:Pyr PTS, encoded by (CFNIH1_RS06300 and CFNIH1_RS09390 and CFNIH1_RS06310) or (CFNIH1_RS06295 and CFNIH1_RS07450).
Subsystem: Transport, periplasmatic

- D-Glucose [extracellular space] + H+ [extracellular space] <=> D-Glucose [cytosol] + H+ [cytosol]. D-glucose transport in via proton symport, encoded by CFNIH1_RS06385.
Subsystem: 1,3-propanediol biosynthesis (engineered)

- ATP + Lipoate <=> PPi + Lipoyl-AMP in the cytosol. ATP:lipoate adenylyltransferase (EC 2.7.7.63), encoded by CFNIH1_RS09495 and CFNIH1_RS09500.
Subsystem: Lipoic acid metabolism

- 2 H+ + 2 O2- => O2 + H2O2 in the cytosol. Superoxide:superoxide oxidoreductase (EC 1.15.1.1), encoded by CFNIH1_RS07030 or CFNIH1_RS16915 or CFNIH1_RS16960.
Subsystem: superoxide radicals degradation

- L-Malate + Ubiquinone-8 => Oxaloacetate + Ubiquinol-8 in the cytosol. FAD-dependent malate dehydrogenase (EC 1.1.5.4, 1.1.99.16), encoded by CFNIH1_RS22305.
Subsystem: TCA cycle VII (acetate-producers)

- H2O + Glucose-1-phosphate => Phosphate + D-Glucose in the cytosol. D-Glucose-1-phosphate phosphohydrolase (EC 3.1.3.10), encoded by CFNIH1_RS14815.
Subsystem: glucose and glucose-1-phosphate degradation

- 2-Oxoglutarate + dTDP-4-amino-4,6-dideoxy-D-glucose <=> L-Glutamate + dTDP-4-oxo-6-deoxy-D-glucose in the cytosol. dTDP-4-amino-4,6-dideoxy-D-glucose:2-oxoglutarate aminotransferase (EC 2.6.1.33), encoded by CFNIH1_RS03835.
Subsystem: Polyketide sugar unit biosynthesis

- NADH [cytosol] + 4.5 H+ [cytosol] + Ubiquinone-8 [cytosol] <=> NAD [cytosol] + 3.5 H+ [extracellular space] + Ubiquinol-8 [cytosol]. NADH dehydrogenase (ubiquinone-8 & 3.5 protons) (EC 1.6.5.3), encoded by CFNIH1_RS22570 and CFNIH1_RS22565 and CFNIH1_RS22580 and CFNIH1_RS22585 and CFNIH1_RS22620 and CFNIH1_RS22595 and CFNIH1_RS22615 and CFNIH1_RS22600 and CFNIH1_RS22605 and CFNIH1_RS22590 and CFNIH1_RS22625 and CFNIH1_RS22610 and CFNIH1_RS22575.
Subsystem: Oxidoreduction of electron transfer metabolites

- Isopentenyldiphosphate + Farnesyldiphosphate => PPi + H+ + trans,trans,cis-Geranylgeranyl diphosphate in the cytosol. Farnesyl diphosphate:Isopentenyl diphosphate farnesyl cistransferase (EC 2.5.1.-), encoded by CFNIH1_RS10390.
Subsystem: rubber biosynthesis

- H2O + L-Tryptophan => NH3 + Pyruvate + indol in the cytosol. L-tryptophan indole-lyase (deaminating; pyruvate-forming) (EC 4.1.99.1), encoded by CFNIH1_RS09130.
- H2O + Indole-3-acetamide => NH3 + Indoleacetate in the cytosol. Indole-3-acetamide amidohydrolase (EC 3.5.1.4), encoded by CFNIH1_RS10665 and CFNIH1_RS13120.
Subsystem: Tryptophan metabolism

- H2O + FAD + H+ + D-Alanine <=> NH3 + Pyruvate + FADH2 in the cytosol. D-Amino acid dehydrogenase (EC 1.4.99.1), encoded by CFNIH1_RS19440.
Subsystem: Alanine and Aspartate Metabolism

- Phosphoenolpyruvate + Glycerone <=> Pyruvate + Glycerone-phosphate in the cytosol. Phosphoenolpyruvate:glycerone phosphotransferase (EC 2.7.1.121), encoded by CFNIH1_RS19400 or CFNIH1_RS19400 or CFNIH1_RS19400 or CFNIH1_RS19395 or CFNIH1_RS19400 or CFNIH1_RS19390.
Subsystem: glycerol degradation V

- NAD + 6-Phospho-D-gluconate <=> NADH + CO2 + D-Ribulose5-phosphate in the cytosol. rxn11040 (EC 1.1.1.343, 1.1.1.44), encoded by CFNIH1_RS21075.
Subsystem: heterolactic fermentation

- ADP [cytosol] + Phosphate [cytosol] + 4 H+ [extracellular space] <=> H2O [cytosol] + ATP [cytosol] + 3 H+ [cytosol]. F(1)-ATPase (EC 3.6.3.14, 7.1.2.2), encoded by CFNIH1_RS06610 and CFNIH1_RS06625 and CFNIH1_RS06620 and CFNIH1_RS06615 and CFNIH1_RS06630 and CFNIH1_RS06650.
Subsystem: ATP biosynthesis

- H2O + Salicin-6P => D-glucose-6-phosphate + Saligenin in the cytosol. 6-phospho-beta-glucosidase, encoded by CFNIH1_RS23485 and CFNIH1_RS01475.
- H+ + Tartrate => CO2 + Glycerate in the cytosol. (R,R)-tartrate carboxy-lyase (D-glycerate-forming) (EC 4.1.1.73), encoded by CFNIH1_RS19525.
Subsystem: Carbohydrates and related molecules

- S-Adenosyl-L-methionine + UroporphyrinogenIII <=> S-Adenosyl-homocysteine + H+ + Precorrin 1 in the cytosol. S-adenosyl-L-methionine:uroporphyrinogen-III C-methyltransferase (EC 2.1.1.107), encoded by CFNIH1_RS04520 and CFNIH1_RS13545.
- S-Adenosyl-L-methionine + Precorrin 1 <=> S-Adenosyl-homocysteine + Precorrin 2 in the cytosol. S-adenosyl-L-methionine:precorrin-1 C-methyltransferase (EC 2.1.1.107), encoded by CFNIH1_RS04520 and CFNIH1_RS13545.
Subsystem: adenosylcobalamin biosynthesis II (aerobic)

- L-Alanine <=> D-Alanine in the cytosol. alanine racemase (EC 5.1.1.1), encoded by CFNIH1_RS07830 and CFNIH1_RS19435.
- ATP + 2 D-Alanine => ADP + Phosphate + H+ + Ala-Ala in the cytosol. D-AlanineD-Alanine ligase (ADP-forming) (EC 6.3.2.4), no gene assigned.
Subsystem: D-Alanine metabolism

- D-Lactate + Ubiquinone-8 => Pyruvate + Ubiquinol-8 in the cytosol. D-lactate dehydrogenase (EC 1.1.-.-, 1.1.2.4, 1.1.5.-), encoded by CFNIH1_RS18135 and CFNIH1_RS21585.
Subsystem: superpathway of methylglyoxal degradation

- NADH + H+ + Ubiquinone-8 => NAD + Ubiquinol-8 in the cytosol. dihydronicotinamide adenine dinucleotide-coenzyme Q reductase (EC 1.6.5.2, 1.6.5.3, 1.6.5.9), encoded by CFNIH1_RS15410.
- Succinate + Ubiquinone-8 <=> Fumarate + Ubiquinol-8 in the cytosol. fumarate reductase complex (i.e. FRD, involved in anaerobic respiration, repressed in aerobic respiration) (EC 1.3.5.1, 1.3.99.1), encoded by (CFNIH1_RS13510 and CFNIH1_RS08335) or (CFNIH1_RS13500 and CFNIH1_RS08325 and CFNIH1_RS13505 and CFNIH1_RS08320) or (CFNIH1_RS13510 and CFNIH1_RS08330 and CFNIH1_RS08335 and CFNIH1_RS13515).
Subsystem: aerobic respiration I (cytochrome c)

- NAD + (R)-3-Hydroxybutanoate <=> NADH + H+ + Acetoacetate in the cytosol. (R)-3-Hydroxybutanoate:NAD+ oxidoreductase (EC 1.1.1.30), encoded by CFNIH1_RS17635 and CFNIH1_RS25560.
- Succinyl-CoA + Acetoacetate <=> Succinate + Acetoacetyl-CoA in the cytosol. succinyl-CoA:acetoacetate CoA-transferase (EC 2.8.3.5), encoded by CFNIH1_RS17615 or CFNIH1_RS17610.
Subsystem: Synthesis and degradation of ketone bodies

- Isopentenyldiphosphate + Geranylgeranyl diphosphate => PPi + H+ + pendp in the cytosol. geranylgeranyl-diphosphate:isopentenyl-diphosphate transtransferase (EC 2.5.1.81), encoded by CFNIH1_RS03135.
Subsystem: ophiobolin F biosynthesis

- UDP-N-acetylglucosamine + Undecaprenylphosphate <=> UMP + Undecaprenyl diphospho N-acetyl-glucosamine in the cytosol. UDP-N-acetyl-D-glucosamine:undecaprenyl-phosphate N-acetyl-D-glucosamine phosphotransferase (EC 2.7.8.33), encoded by CFNIH1_RS03870.
Subsystem: enterobacterial common antigen biosynthesis

- Carnitinyl-CoA <=> H2O + crotonobetainyl-CoA in the cytosol. Carnityl-CoA dehydratse (EC 4.2.1.-, 4.2.1.149), encoded by CFNIH1_RS09730.
- Carnitine [extracellular space] + gamma-butyrobetaine [cytosol] <=> Carnitine [cytosol] + gamma-butyrobetaine [extracellular space]. Carnitine/butyrobetaine antiporter, encoded by CFNIH1_RS09750.
Subsystem: L-carnitine degradation I

- Isopentenyldiphosphate + pendp => PPi + H+ + all-trans-Hexaprenyl diphosphate in the cytosol. PPTT (EC 2.5.1.-, 2.5.1.33), encoded by CFNIH1_RS03135.
Subsystem: Quinone Biosynthesis

- H2O + ATP + Selenide <=> Phosphate + AMP + 2 H+ + Selenophosphate in the cytosol. ATP:selenide, water phosphotransferase (EC 2.7.9.3), encoded by CFNIH1_RS15930.
Subsystem: Selenocompound metabolism

- NADP + 1,2-Propanediol <=> NADPH + H+ + Lactaldehyde in the cytosol. Propane-1,2-diol:NAD+ 1-oxidoreductase (EC 1.1.1.21), encoded by CFNIH1_RS20925.
Subsystem: 1,2-propanediol biosynthesis from lactate (engineered)

- Homocysteine + S-Methyl-L-methionine <=> 2 L-Methionine + H+ in the cytosol. S-methylmethionine homocysteine transmethylase (EC 2.1.1.10), encoded by CFNIH1_RS11695.
Subsystem: L-methionine salvage from L-homocysteine

- H2O + Pyruvate + Ubiquinone-8 => CO2 + Acetate + Ubiquinol-8 in the cytosol. pyruvic (cytochrome b1) dehydrogenase (EC 1.2.2.2, 1.2.5.1), encoded by CFNIH1_RS21380.
Subsystem: pyruvate to cytochrome bo oxidase electron transfer

- ATP + CoA + ocdca => PPi + AMP + H+ + strcoa in the cytosol. acyl-coenzyme A ligase (EC 6.2.1.3), encoded by CFNIH1_RS19540.
- ATP + CoA + Myristic acid => PPi + AMP + H+ + Myristoyl-CoA in the cytosol. acyl-coenzyme A ligase (EC 6.2.1.3), encoded by CFNIH1_RS19540.
Subsystem: long-chain fatty acid activation

- Succinate + H+ + Cystathionine <=> L-Cysteine + O-Succinyl-L-homoserine in the cytosol. O-Succinyl-L-homoserine succinate-lyase (adding cysteine) (EC 2.5.1.48), encoded by CFNIH1_RS07220.
Subsystem: Methionine and cysteine metabolism

- NAD + 3-Hydroxyisobutyrate <=> NADH + H+ + 3-Oxo-2-methylpropanoate in the cytosol. 3-Hydroxy-2-methylpropanoate:NAD+ oxidoreductase (EC 1.1.1.31), encoded by CFNIH1_RS17625 and CFNIH1_RS22855 and CFNIH1_RS03585.
- NAD + 2-Isopropylmalate => NADH + CO2 + 4MOP in the cytosol. 3-isopropylmalate dehydrogenase, no gene assigned.
Subsystem: Valine, leucine, and isoleucine metabolism

- Fumarate + FADH2 => FAD + Succinate + H+ in the cytosol. Succinate:(acceptor) oxidoreductase (EC 1.3.99.1), encoded by CFNIH1_RS13500 or CFNIH1_RS13505 or (CFNIH1_RS13510 and CFNIH1_RS08330 and CFNIH1_RS08335 and CFNIH1_RS13515) or CFNIH1_RS08320 or CFNIH1_RS08325.
Subsystem: Carbon fixation pathways in prokaryotes

- NAD + CoA + 2-Oxoglutarate <=> NADH + CO2 + Succinyl-CoA in the cytosol. 2-Oxoglutarate dehydrogenase complex (EC 1.2.1.M9, 1.2.4.2, 1.8.1.4), encoded by CFNIH1_RS13520 or CFNIH1_RS13525.
Subsystem: superpathway of cytosolic glycolysis (plants), pyruvate dehydrogenase and TCA cycle

- H+ [extracellular space] + K+ [cytosol] <=> H+ [cytosol] + K+ [extracellular space]. potassium transport out via proton antiport (EC 2.A.37.-.-), encoded by CFNIH1_RS02310 or CFNIH1_RS03570 or CFNIH1_RS04065.
Subsystem: Channel-type facilitator

- H2O + Acrylamide => NH3 + Acrylate in the cytosol. AMID5 (EC 3.5.1.4), encoded by CFNIH1_RS10665 and CFNIH1_RS13120.
Subsystem: Styrene degradation

- UDP-glucose + D-glucose-6-phosphate <=> UDP + Trehalose 6-phosphate in the cytosol. UDPglucose:D-glucose-6-phosphate 1-alpha-D-glucosyltransferase (EC 2.4.1.15), encoded by CFNIH1_RS20335.
Subsystem: trehalose biosynthesis I

- AMP + Triphosphate <=> ADP + PPi in the cytosol. adenylate kinase (Inorganic triphosphate), encoded by CFNIH1_RS12355.
Subsystem: Nucleotide Metabolism

- Arsenite [cytosol] <=> Arsenite [extracellular space]. arsenite transporter via uniport, encoded by CFNIH1_RS19960 and CFNIH1_RS07640.
Subsystem: arsenic detoxification (mammals)

- S-Dihydroorotate + Ubiquinone-8 => Orotate + Ubiquinol-8 in the cytosol. (S)-dihydroorotate:quinone oxidoreductase (EC 1.3.3.1, 1.3.5.2), encoded by CFNIH1_RS14555.
Subsystem: superpathway of histidine, purine, and pyrimidine biosynthesis

- NADP + H+ + Reducedferredoxin <=> NADPH + Oxidizedferredoxin in the cytosol. Ferredoxin:NADP+ oxidoreductase (EC 1.18.1.2), encoded by CFNIH1_RS07120.
Subsystem: Respiration

- ATP + Sedoheptulose7-phosphate <=> ADP + H+ + Sedoheptulose 1,7-bisphosphate in the cytosol. ATP:Sedoheptulose 7-phosphate 1-phosphotransferase (EC 2.7.1.11), encoded by CFNIH1_RS07080.
Subsystem: sedoheptulose bisphosphate bypass

- Pyruvate + H+ <=> CO2 + Acetaldehyde in the cytosol. pyruvate carboxy-lyase (acetaldehyde-forming) (EC 4.1.1.1), encoded by CFNIH1_RS23020.
Subsystem: pyruvate fermentation to ethanol II

- S-Adenosyl-L-methionine + trans-Aconitate <=> S-Adenosyl-homocysteine + (E)-3-(Methoxycarbonyl)pent-2-enedioate in the cytosol. S-adenosyl-L-methionine:(E)-prop-1-ene-1,2,3-tricarboxylate 2'-O-methyltransferase (EC 2.1.1.144), encoded by CFNIH1_RS17495.
Subsystem: Alternate Carbon

- ATP + Formate + GAR => ADP + Phosphate + H+ + N-Formyl-GAR in the cytosol. glycinamide ribonucleotide transformylase (EC 2.1.2.-), encoded by CFNIH1_RS20090.
Subsystem: superpathway of purine nucleotides de novo biosynthesis II

- NADP + D-glucose-6-phosphate <=> NADPH + H+ + 6-phospho-D-glucono-1-5-lactone in the cytosol. D-glucose-6-phosphate:NADP+ 1-oxidoreductase (EC 1.1.1.363, 1.1.1.49), encoded by CFNIH1_RS20105.
Subsystem: pentose phosphate pathway (oxidative branch) I

- ATP + CoA + Propionate <=> PPi + AMP + H+ + Propionyl-CoA in the cytosol. Propanoate:CoA ligase (AMP-forming) (EC 6.2.1.1, 6.2.1.17), encoded by CFNIH1_RS11570.
Subsystem: beta-alanine biosynthesis II

- ATP + CoA + octadecenoate => PPi + AMP + Octadecenoyl-CoA in the cytosol. fatty-acid--CoA ligase (octadecenoate), encoded by CFNIH1_RS19540.
Subsystem: Fatty acid activation

- NAD + CoA + Propanal <=> NADH + H+ + Propionyl-CoA in the cytosol. propanal:NAD+ oxidoreductase (CoA-acylating) (EC 1.2.1.-, 1.2.1.87), encoded by CFNIH1_RS20920.
Subsystem: Xylene degradation

- Pyruvate + L-Aspartate4-semialdehyde => 2 H2O + H+ + Dihydrodipicolinate in the cytosol. L-Aspartate-4-semialdehyde hydro-lyase (adding pyruvate and cyclizing) (EC 4.2.1.52), no gene assigned.
Subsystem: L-lysine biosynthesis I

- 15 NADPH + Acetyl-CoA + 22 H+ + 8 Malonyl-CoA => 7 H2O + 15 NADP + 9 CoA + 8 CO2 + octadecenoate in the cytosol. b-ketoacyl synthetase (n-C18:1), no gene assigned.
Subsystem: Fatty acid synthesis

- 12 NADPH + Acetyl-CoA + 17 H+ + 6 Malonyl-CoA => 5 H2O + 12 NADP + 7 CoA + 6 CO2 + Myristic acid in the cytosol. b-ketoacyl synthetase (n-C14:0), no gene assigned.
Subsystem: Lipids

- NAD + CoA + 4MOP => NADH + CO2 + Isovaleryl-CoA in the cytosol. 4-methyl-2-oxopentanoate:NAD+ oxidoreductase (CoA-mehtylpropanoylating) (EC 1.2.1.25), no gene assigned.
Subsystem: L-leucine degradation I